Path2Models BMID000000142748: Lysine biosynthesis
Organism: Enterococcus hirae (strain ATCC 9790 / DSM 20160 / JCM 8729 / LMG 6399 / NBRC 3181 / NCIMB 6459 / NCDO 1258)
12 reactions and 12 genes.
The model assigns no subsystems; reactions are grouped by the KEGG pathway of their KEGG reaction, so a group may be only a fragment of its pathway. Arrows are two-way because the pipeline did not curate directions.

1. ATP:L-aspartate 4-phosphotransferase (MNXR861_i), EC 2.7.2.4
   ATP + L-aspartate(1-) <-> 4-phosphonato-L-aspartic acid(2-) + ADP  (intracellular)
   Genes: EHR_03080

2. L-Aspartate-4-semialdehyde:NADP+ oxidoreductase (phosphorylating) (MNXR832_i), EC 1.2.1.11
   H(+) + 4-phosphonato-L-aspartic acid(2-) + NADPH <-> L-aspartate 4-semialdehyde + NADP(+) + phosphate  (intracellular)
   Genes: EHR_03085

3. L-aspartate-4-semialdehyde hydro-lyase [adding pyruvate and cyclizing; (2S,4S)-4-hydroxy-2,3,4,5-tetrahydrodipicolinate-forming] (MNXR61396_i), EC 4.3.3.-, 4.3.3.7
   pyruvate + L-aspartate 4-semialdehyde <-> H(+) + H2O + (4S)-4-hydroxy-2,3,4,5-tetrahydro-(2S)-dipicolinate  (intracellular)
   Genes: EHR_03105

4. 2,3,4,5-Tetrahydrodipicolinate:NADP+ oxidoreductase (MNXR1556_i), EC 1.3.1.26
   H(+) + NADPH + (S)-2,3-dihydrodipicolinate <-> (S)-2,3,4,5-tetrahydrodipicolinate(2-) + NADP(+)  (intracellular)
   Genes: EHR_03095 or EHR_03100

5. 2,3,4,5-Tetrahydrodipicolinate:NAD+ oxidoreductase (MNXR15595_i), EC 1.3.1.26
   H(+) + NADH(2-) + (S)-2,3-dihydrodipicolinate <-> (S)-2,3,4,5-tetrahydrodipicolinate(2-) + NAD(+)  (intracellular)
   Genes: EHR_03095 or EHR_03100

6. Acetyl-CoA:L-2,3,4,5-tetrahydrodipicolinate N2-acetyltransferase (MNXR7835_i), EC 2.3.1.89
   H2O + acetyl-CoA(4-) + (S)-2,3,4,5-tetrahydrodipicolinate(2-) <-> CoA + (S)-2-acetamido-6-oxopimelate(2-)  (intracellular)
   Genes: EHR_03090

7. R04467 (MNXR36038_i), EC 2.6.1.-
   (S)-2-acetamido-6-oxopimelate(2-) + L-glutamate <-> N-acetyl-LL-2,6-diaminopimelate(1-) + 2-oxoglutarate  (intracellular)
   Genes: EHR_03070

8. UDP-N-acetylmuramoyl-L-alanyl-D-glutamyl-meso-2,6-diaminoheptanedioate:D-alanyl-D-alanine ligase(ADP-forming) (MNXR5251_i), EC 6.3.2.10, 6.3.2.15
   H(+) + UDP-N-acetylmuramoyl-L-alanyl-D-glutamyl-6-carboxy-L-lysyl-D-alanyl-D-alanine + ADP + phosphate <-> UDP-N-acetylmuramoyl-L-alanyl-D-gamma-glutamyl-meso-2,6-diaminoheptanedioate(4-) + ATP + D-alanyl-D-alanine  (intracellular)
   Genes: EHR_03910

9. UDP-N-acetylmuramoyl-L-alanyl-D-glutamate:(L)-meso-2,6-diaminoheptanedioate gamma-ligase (ADP-forming) (MNXR5186_i), EC 6.3.2.13
   H(+) + UDP-N-acetylmuramoyl-L-alanyl-D-gamma-glutamyl-meso-2,6-diaminoheptanedioate(4-) + ADP + phosphate <-> ATP + meso-2,6-diaminopimelic acid dizwitterion + UDP-N-acetylmuramoyl-L-alanyl-D-glutamate(4-)  (intracellular)
   Genes: EHR_02045

10. LL-2,6-Diaminoheptanedioate 2-epimerase (MNXR1432_i), EC 5.1.1.7
   (2S,6S)-2,6-diaminopimelic acid dizwitterion <-> meso-2,6-diaminopimelic acid dizwitterion  (intracellular)
   Genes: EHR_03110

11. meso-2,6-diaminoheptanedioate carboxy-lyase (L-lysine-forming) (MNXR1430_i), EC 4.1.1.20
   H(+) + meso-2,6-diaminopimelic acid dizwitterion <-> CO(2) + L-lysinium(1+)  (intracellular)
   Genes: EHR_03115

12. N-Succinyl-LL-2,6-diaminoheptanedioate amidohydrolase (MNXR4792_i), EC 3.5.1.18
   succinate(2-) + (2S,6S)-2,6-diaminopimelic acid dizwitterion <-> N-(3-carboxylatopropionyl)-LL-2,6-diaminopimelate(2-) + H2O  (intracellular)
   Genes: EHR_08425